One subsystem of Vo2023 - M. maripaludis S2 constraint-based metabolic model (zoey-rw/soil_microbe_GEMs), a genome-scale metabolic model of an organism or community that the file does not name: 6 reactions and 3 genes.

1. GTP 7,8-8,9-dihydrolase, EC 3.5.4.16
   H2O + GTP -> Formamidopyrimidine nucleoside triphosphate  (unknownCompartment1)
   Genes: MMP0034
   KEGG R00428

2. Formamidopyrimidine nucleoside triphosphate 7,8-8,9-dihydrolase, EC 3.5.4.16
   H2O + Formamidopyrimidine nucleoside triphosphate <-> H+ + 2,5-Diaminopyrimidine nucleoside triphosphate + Formate  (unknownCompartment1)
   Genes: MMP0034
   KEGG R05046

3. GTP 7,8-8,9-dihydrolase, EC 3.5.4.16
   2,5-Diaminopyrimidine nucleoside triphosphate <-> 2,5-Diamino-6-(5'-triphosphoryl-3',4'-trihydroxy-2'-oxopentyl)- amino-4-oxopyrimidine  (unknownCompartment1)
   Genes: MMP0034
   KEGG R05048

4. 2-Amino-4-hydroxy-6-(erythro-1,2,3-trihydroxypropyl), EC 3.5.4.16
   2,5-Diamino-6-(5'-triphosphoryl-3',4'-trihydroxy-2'-oxopentyl)- amino-4-oxopyrimidine -> H2O + 7,8-Dihydroneopterin 3'-triphosphate  (unknownCompartment1)
   Genes: MMP0034
   KEGG R04639

5. GTP 7,8-8,9-dihydrolase, EC 3.5.4.16
   H2O + GTP -> H+ + Formate + 7,8-Dihydroneopterin 3'-triphosphate  (unknownCompartment1)
   Genes: MMP0034
   KEGG R00424

6. dUTP nucleotidohydrolase, EC 3.6.1.19, 3.6.1.23
   H2O + dUTP -> PPi + dUMP  (unknownCompartment1)
   Genes: MMP1075 or MMP1426
   KEGG R02100

Genes: MMP0034, MMP1075, MMP1426

Subsystem: Folate Biosynthesis